Inositol phosphate metabolism in Streptococcus sobrinus
Subsystem of 1310.8 (emmamglass/PATHGENN), a genome-scale metabolic model of Streptococcus sobrinus. It holds 3 reactions and 4 genes.
The model file names no subsystems; reactions are grouped by the subsystem or pathway that their identifiers have in BiGG, VMH, KEGG or MetaCyc, so a group may be only a fragment of its pathway.
Identifiers like ssob:DK181_06400 are KEGG genes, often of other species, which seem to stand in for this genome's matching genes.

1. 1D-myo-Inositol 1-phosphate phosphohydrolase, EC 3.1.3.25
   Inositol 1-phosphate + H2O → L-Inositol + Phosphate  (cytosol)
   Genes: ssob:DK181_06400

2. 1D-myo-Inositol 4-phosphate phosphohydrolase, EC 3.1.3.25
   Inositol 4-phosphate + H2O → Phosphate + L-Inositol  (cytosol)
   Genes: ssob:DK181_06400

3. scyllo-inositol:NADP+ oxidoreductase, EC 1.1.1.-, 1.1.1.371
   scyllo-Inositol + NADP ⇌ 2-Inosose + NADPH + H+  (cytosol)
   Genes: ssob:DK181_08195 or dfe:Dfer_4956 or asb:RATSFB_0961